Phenylalanine metabolism - Amycolatopsis mediterranei RB
KEGG pathway amz00360
Organism: Amycolatopsis mediterranei RB (Prokaryotes > Bacteria > Actinomycetota > Amycolatopsis)
Derived from the reference map by orthology, which does not show that the pathway is active here.
Class: Metabolism > Amino acid metabolism

Trans-cinnamate degradation, trans-cinnamate => acetyl-CoA (module M00545, complete in this genome):
Step 1: trans-Cinnamate => cis-3-(3-Carboxyethenyl)-3,5-cyclohexadiene-1,2-diol. trans-Cinnamate + Oxygen + NADH + H+ <=> cis-3-(3-Carboxyethenyl)-3,5-cyclohexadiene-1,2-diol + NAD+ (R06783, EC 1.14.12.19). Catalysed by 3-phenylpropionate/trans-cinnamate dioxygenase ferredoxin reductase component: B737_4329, hcaD (B737_0392), B737_1818; 3-phenylpropionate/trans-cinnamate dioxygenase ferredoxin component: hcaC (B737_7450), hcaC (B737_7875).
Step 2: cis-3-(3-Carboxyethenyl)-3,5-cyclohexadiene-1,2-diol => trans-2,3-Dihydroxycinnamate. Reaction R06785. No gene is listed for this step.
Step 3: From the substrate of step 1: trans-Cinnamate => trans-3-Hydroxycinnamate. Reaction R06781. No gene is listed for this step.
Step 4: trans-3-Hydroxycinnamate => trans-2,3-Dihydroxycinnamate. trans-3-Hydroxycinnamate + Oxygen + NADH + H+ <=> trans-2,3-Dihydroxycinnamate + H2O + NAD+ (R06787, EC 1.14.13.127). Catalysed by 3-(3-hydroxy-phenyl)propionate hydroxylase: mhpA (B737_5286).
Step 5: trans-2,3-Dihydroxycinnamate => 2-Hydroxy-6-ketononatrienedioate. trans-2,3-Dihydroxycinnamate + Oxygen <=> 2-Hydroxy-6-ketononatrienedioate (R06788, EC 1.13.11.16). Catalysed by 2,3-dihydroxyphenylpropionate 1,2-dioxygenase: mhpB (B737_5632).
Step 6: 2-Hydroxy-6-ketononatrienedioate => 2-Hydroxy-2,4-pentadienoate. 2-Hydroxy-6-ketononatrienedioate + H2O <=> 2-Hydroxy-2,4-pentadienoate + Fumarate (R06789, EC 3.7.1.14). Catalysed by 2-hydroxy-6-oxonona-2,4-dienedioate hydrolase: mhpC (B737_5631).
Step 7: 2-Hydroxy-2,4-pentadienoate => 4-Hydroxy-2-oxopentanoate. 2-Hydroxy-2,4-pentadienoate + H2O <=> 4-Hydroxy-2-oxopentanoate (R02601, EC 4.2.1.80). Catalysed by 2-keto-4-pentenoate hydratase: B737_8493.
Step 8: 4-Hydroxy-2-oxopentanoate => Acetaldehyde. Acetaldehyde + Pyruvate <=> 4-Hydroxy-2-oxopentanoate (R00750, EC 4.1.3.39). Catalysed by 4-hydroxy 2-oxovalerate aldolase: mhpE (B737_4170).
Step 9: Acetaldehyde <=> Acetyl-CoA. Acetaldehyde + CoA + NAD+ <=> Acetyl-CoA + NADH + H+ (R00228, EC 1.2.1.10). Catalysed by acetaldehyde dehydrogenase: mhpF (B737_4169).

Phenylacetate degradation, phenylaxetate => acetyl-CoA/succinyl-CoA (module M00878, partly present):
Step 1: Phenylacetic acid => Phenylacetyl-CoA. ATP + Phenylacetic acid + CoA <=> AMP + Diphosphate + Phenylacetyl-CoA (R02539, EC 6.2.1.30). Catalysed by phenylacetate-CoA ligase: paaK (B737_3776), paaK (B737_1552).
Step 2: Phenylacetyl-CoA => 2-(1,2-Epoxy-1,2-dihydrophenyl)acetyl-CoA. Phenylacetyl-CoA + Oxygen + NADPH + H+ <=> 2-(1,2-Epoxy-1,2-dihydrophenyl)acetyl-CoA + H2O + NADP+ (R09838, EC 1.14.13.149). Catalysed by ring-1,2-phenylacetyl-CoA epoxidase subunit PaaA: paaA (B737_1555); ring-1,2-phenylacetyl-CoA epoxidase subunit PaaB: paaB (B737_1556); ring-1,2-phenylacetyl-CoA epoxidase subunit PaaC: paaC (B737_1557); ring-1,2-phenylacetyl-CoA epoxidase subunit PaaD: paaD (B737_1558); ring-1,2-phenylacetyl-CoA epoxidase subunit PaaE: paaE (B737_1560).
Step 3: 2-(1,2-Epoxy-1,2-dihydrophenyl)acetyl-CoA <=> 2-Oxepin-2(3H)-ylideneacetyl-CoA (R09837, EC 5.3.3.18). Catalysed by 2-(1,2-epoxy-1,2-dihydrophenyl)acetyl-CoA isomerase: paaG (B737_1056), paaG (B737_3096), paaG (B737_8270).
Step 4: 2-Oxepin-2(3H)-ylideneacetyl-CoA => 3-Oxo-5,6-dehydrosuberyl-CoA semialdehyde. 2-Oxepin-2(3H)-ylideneacetyl-CoA + H2O <=> 3-Oxo-5,6-dehydrosuberyl-CoA semialdehyde (R09836, EC 3.3.2.12). Catalysed by oxepin-CoA hydrolase / 3-oxo-5,6-dehydrosuberyl-CoA semialdehyde dehydrogenase: paaZ (B737_1554).
Step 5: 3-Oxo-5,6-dehydrosuberyl-CoA semialdehyde => 3-Oxo-5,6-dehydrosuberyl-CoA. 3-Oxo-5,6-dehydrosuberyl-CoA semialdehyde + NADP+ + H2O <=> 3-Oxo-5,6-dehydrosuberyl-CoA + NADPH + H+ (R09820, EC 1.2.1.91). Catalysed by oxepin-CoA hydrolase / 3-oxo-5,6-dehydrosuberyl-CoA semialdehyde dehydrogenase: paaZ.
Step 6: 3-Oxo-5,6-dehydrosuberyl-CoA => 5-Carboxy-2-pentenoyl-CoA. 3-Oxo-5,6-dehydrosuberyl-CoA + CoA <=> 5-Carboxy-2-pentenoyl-CoA + Acetyl-CoA (R09839, EC 2.3.1.223). Catalysed by 2-(1,2-epoxy-1,2-dihydrophenyl)acetyl-CoA isomerase: paaG.
Step 7: 5-Carboxy-2-pentenoyl-CoA => (3S)-3-Hydroxyadipyl-CoA. 5-Carboxy-2-pentenoyl-CoA + H2O <=> (3S)-3-Hydroxyadipyl-CoA (R06942, EC 4.2.1.17). Catalysed by enoyl-CoA hydratase: paaG (B737_0541), paaG (B737_1604).
Step 8: (3S)-3-Hydroxyadipyl-CoA => 3-Oxoadipyl-CoA. (3S)-3-Hydroxyadipyl-CoA + NAD+ <=> 3-Oxoadipyl-CoA + NADH + H+ (R06941, EC 1.1.1.157). Catalysed by 3-hydroxybutyryl-CoA dehydrogenase: paaH (B737_7628), paaH (B737_7170), paaH (B737_4706), paaH (B737_4012), paaH (B737_8803), paaH (B737_8890).
Step 9: 3-Oxoadipyl-CoA => Succinyl-CoA. Reaction R00829. No gene is listed for this step.

Further reactions:
- 3-(2,3-Dihydroxyphenyl)propanoate => 2-Hydroxy-6-oxonona-2,4-diene-1,9-dioate. 3-(2,3-Dihydroxyphenyl)propanoate + Oxygen <=> 2-Hydroxy-6-oxonona-2,4-diene-1,9-dioate (R04376, EC 1.13.11.16). Catalysed by 2,3-dihydroxyphenylpropionate 1,2-dioxygenase: mhpB.
- 2-Hydroxy-6-oxonona-2,4-diene-1,9-dioate => Succinate + 2-Hydroxy-2,4-pentadienoate. 2-Hydroxy-2,4-pentadienoate + Succinate <=> 2-Hydroxy-6-oxonona-2,4-diene-1,9-dioate + H2O (R02603, EC 3.7.1.14). Catalysed by 2-hydroxy-6-oxonona-2,4-dienedioate hydrolase: mhpC.
- 3-(3-Hydroxyphenyl)propanoic acid => 3-(2,3-Dihydroxyphenyl)propanoate. 3-(3-Hydroxyphenyl)propanoic acid + Oxygen + NADH + H+ <=> 3-(2,3-Dihydroxyphenyl)propanoate + H2O + NAD+ (R06786, EC 1.14.13.127). Catalysed by 3-(3-hydroxy-phenyl)propionate hydroxylase: mhpA.
- Phenylpropanoate => cis-3-(Carboxy-ethyl)-3,5-cyclo-hexadiene-1,2-diol. Phenylpropanoate + Oxygen + NADH + H+ <=> cis-3-(Carboxy-ethyl)-3,5-cyclo-hexadiene-1,2-diol + NAD+ (R06782, EC 1.14.12.19). Catalysed by 3-phenylpropionate/trans-cinnamate dioxygenase ferredoxin reductase component: B737_4329, hcaD, B737_1818; 3-phenylpropionate/trans-cinnamate dioxygenase ferredoxin component: hcaC.
- Phenylacetyl-CoA => Phenylacetic acid. Phenylacetyl-CoA + H2O <=> Phenylacetic acid + CoA (R09840, EC 3.1.2.-). Catalysed by acyl-CoA thioesterase: paaI (B737_1553).
- Phenylpyruvate <=> L-Phenylalanine. L-Phenylalanine + 2-Oxoglutarate <=> Phenylpyruvate + L-Glutamate (R00694, EC 2.6.1.9). Catalysed by histidinol-phosphate aminotransferase: hisC (B737_2229), hisC (B737_6943), hisC (B737_0268).
- Phenylpyruvate => 2-Hydroxyphenylacetate. Phenylpyruvate + Oxygen <=> 2-Hydroxyphenylacetate + CO2 (R01372, EC 1.13.11.27). Catalysed by 4-hydroxyphenylpyruvate dioxygenase: B737_7974.
- 2-Phenylacetamide => Phenylacetic acid. 2-Phenylacetamide + H2O <=> Phenylacetic acid + Ammonia (R02540, EC 3.5.1.4). Catalysed by amidase: amiE (B737_5753), amiE (B737_7262), amiE (B737_1215), amiE (B737_0411), B737_4175.
- L-Phenylalanine => 2-Phenylacetamide. L-Phenylalanine + Oxygen <=> 2-Phenylacetamide + CO2 (R00698, EC 1.11.1.21). Catalysed by catalase-peroxidase: katG (B737_4057).
- Phenethylamine <=> Phenylacetaldehyde. Phenethylamine + Oxygen + H2O <=> Phenylacetaldehyde + Ammonia + Hydrogen peroxide (R02613, EC 1.4.3.4). Catalysed by monoamine oxidase: B737_3442.
- Phenylethyl alcohol <=> Phenylacetaldehyde. Phenylethyl alcohol + NAD+ <=> Phenylacetaldehyde + NADH + H+ (R02611, EC 1.1.1.90). Catalysed by aryl-alcohol dehydrogenase: B737_3235.

Modules complete in this genome:
- Trans-cinnamate degradation, trans-cinnamate => acetyl-CoA (M00545)
